Arginine and proline metabolism in an organism or community that the file does not name
Subsystem of Leaf405 (apachecolab/GEM-Generation-Pipeline), a genome-scale metabolic model of an organism or community that the file does not name. It holds 10 reactions and 7 genes.

reaction | equation | compartment | EC | gene rule | PMID
Adenosylmethionine decarboxylase | S-Adenosyl-L-methionine + H+ → S-Adenosylmethioninamine + CO_2 | cytosol | 4.1.1.50 | WP_055987454.1 | -
Arginine decarboxylase | L-Arginine + H+ → Agmatine + CO_2 | periplasm | 4.1.1.19 | WP_055984788.1 | -
5-methylthioribose-1-phosphate isomerase | 5-Methylthio-5-deoxy-D-ribose 1-phosphate ⇌ 5-Methylthio-5-deoxy-D-ribulose 1-phosphate | cytosol | 5.3.1.23 | - | -
Pyrroline-5-carboxylate reductase | 1-Pyrroline-5-carboxylate + 2 H+ + NADPH → NADP+ + L-Proline | cytosol | 1.5.1.2 | WP_055984280.1 | -
Pyrroline-5-carboxylate reductase(nadh) | 1-Pyrroline-5-carboxylate + 2 H+ + NADH → NAD+ + L-Proline | cytosol | 1.5.1.2, 1.5.99.8 | WP_055984280.1 | -
Putrescine acetyltransferase | Acetyl-CoA + Putrescine → N Acetylputrescine + CoA + H+ | cytosol | 2.3.1.57 | WP_055988153.1 | -
N acetylputrescine oxygen oxireductase  deaminating | N Acetylputrescine + H_2O + O_2 → Hydrogen peroxide + N4 Acetylaminobutanal + Ammonium | cytosol | 1.4.3.4 | - | -
N4 AcetylaminobutanalNAD oxidoreductase | H_2O + N4 Acetylaminobutanal + NAD+ → 4 Acetamidobutanoate + 2 H+ + NADH | cytosol | 1.2.1.3 | WP_055987322.1 or WP_055988101.1 | -
PY5CDHE | L 1 Pyrroline 3 hydroxy 5 carboxylate + 2 H_2O + NADP+ → L erythro 4 Hydroxyglutamate + H+ + NADPH | cytosol | - | - | -
L erythro 4 Hydroxyglutamate2 oxoglutarate aminotransferase | 2-Oxoglutarate + L erythro 4 Hydroxyglutamate → 4 Hydroxy 2 oxoglutarate + L-Glutamate | cytosol | 2.6.1.23 | WP_055978818.1 | -

Genes: WP_055987454.1, WP_055984788.1, WP_055978818.1, WP_055987322.1, WP_055988101.1, WP_055984280.1, WP_055988153.1